Pathway: Nitrogen metabolism - Micromonospora sp. SH-82
KEGG pathway micn00910
Organism: Micromonospora sp. SH-82 (Prokaryotes > Bacteria > Actinomycetota > Micromonospora)
Genes are placed on KEGG's reference pathway by orthology. The organism may not use every step.
Only part of this genome's gene assignments is listed here.
Class: Metabolism > Energy metabolism

[Assimilatory nitrate reduction, nitrate => ammonia (module M00531, partly present)]
1) Nitrate <=> Nitrite. Nitrite + Acceptor + H2O <=> Nitrate + Reduced acceptor (R00798, EC 1.7.99.-). Catalysed by assimilatory nitrate reductase electron transfer subunit: WHN02_01385; assimilatory nitrate reductase catalytic subunit: WHN02_01380.
2) Nitrite => Ammonia. Ammonia + 3 NAD+ + 2 H2O <=> Nitrite + 3 NADH + 3 H+ (R00787, EC 1.7.1.15). Catalysed by nitrite reductase (NADH) small subunit: nirD (WHN02_01395).

[Further reactions]
* Ammonia => L-Glutamine. ATP + L-Glutamate + Ammonia <=> ADP + Orthophosphate + L-Glutamine (R00253, EC 6.3.1.2). Catalysed by glutamine synthetase: glnA (WHN02_24980).
* L-Glutamate <=> Ammonia. L-Glutamate + NAD+ + H2O <=> 2-Oxoglutarate + Ammonia + NADH + H+ (R00243, EC 1.4.1.2). Catalysed by glutamate dehydrogenase: WHN02_27150.
* L-Glutamate <=> Ammonia. L-Glutamate + NADP+ + H2O <=> 2-Oxoglutarate + Ammonia + NADPH + H+ (R00248, EC 1.4.1.13). Catalysed by glutamate synthase (NADPH) large chain: gltB (WHN02_24100).
* L-Glutamine => L-Glutamate. 2 L-Glutamate + NADP+ <=> L-Glutamine + 2-Oxoglutarate + NADPH + H+ (R00114, EC 1.4.1.13). Catalysed by glutamate synthase (NADPH) large chain: gltB.
